# Fructose and mannose metabolism - Herbaspirillum sp. DW155
KEGG pathway hew00051
Organism: Herbaspirillum sp. DW155 (Prokaryotes > Bacteria > Betaproteobacteria > Herbaspirillum)
Projected from a reference pathway through KEGG orthologs, so not all of it need apply to this organism.
Class: Metabolism > Carbohydrate metabolism

GDP-Man biosynthesis, Fru-6P => GDP-Man (module M01000, complete in this genome):
1) D-Fructose 6-phosphate <=> D-Mannose 6-phosphate. D-Mannose 6-phosphate <=> D-Fructose 6-phosphate (R00772, EC 5.3.1.8). Catalysed by mannose-1-phosphate guanylyltransferase / mannose-6-phosphate isomerase: HBDW_18640.
2) D-Mannose 6-phosphate <=> D-Mannose 1-phosphate (R01818, EC 5.4.2.8). Catalysed by phosphomannomutase / phosphoglucomutase: HBDW_04550.
3) D-Mannose 1-phosphate => GDP-mannose. GTP + D-Mannose 1-phosphate <=> Diphosphate + GDP-mannose (R00885, EC 2.7.7.13). Catalysed by mannose-1-phosphate guanylyltransferase: HBDW_18630; mannose-1-phosphate guanylyltransferase / mannose-6-phosphate isomerase: HBDW_18640.

GDP-6-deoxy-Tal biosynthesis, GDP-Man => GDP-6-deoxy-Tal (module M01019, complete in this genome):
1) GDP-mannose => GDP-4-dehydro-6-deoxy-D-mannose. GDP-mannose <=> GDP-4-dehydro-6-deoxy-D-mannose + H2O (R00888, EC 4.2.1.47). Catalysed by GDPmannose 4,6-dehydratase: gmd (HBDW_04740).
2) GDP-4-dehydro-6-deoxy-D-mannose => GDP-6-deoxy-D-talose. GDP-6-deoxy-D-talose + NAD+ <=> GDP-4-dehydro-6-deoxy-D-mannose + NADH + H+ (R03396, EC 1.1.1.135). Catalysed by GDP-6-deoxy-D-talose 4-dehydrogenase: HBDW_04750. Alternatively: GDP-6-deoxy-D-talose + NADP+ <=> GDP-4-dehydro-6-deoxy-D-mannose + NADPH + H+ (R03398, EC 1.1.1.135). Catalysed by GDP-6-deoxy-D-talose 4-dehydrogenase: HBDW_04750.

Further reactions:
* GDP-4-dehydro-6-deoxy-D-mannose => GDP-L-fucose. GDP-L-fucose + NADP+ <=> GDP-4-dehydro-6-deoxy-D-mannose + NADPH + H+ (R05692, EC 1.1.1.271). Catalysed by GDP-L-fucose synthase: HBDW_45180.
* D-Fructose => D-Fructose 6-phosphate. ATP + D-Fructose <=> ADP + D-Fructose 6-phosphate (R00760, EC 2.7.1.4). Catalysed by fructokinase: HBDW_04160.
* D-Fructose 1,6-bisphosphate => D-Fructose 6-phosphate. D-Fructose 1,6-bisphosphate + H2O <=> D-Fructose 6-phosphate + Orthophosphate (R00762, EC 3.1.3.11). Catalysed by fructose-1,6-bisphosphatase I: HBDW_36560.
* D-Fructose 1,6-bisphosphate <=> D-Glyceraldehyde 3-phosphate. D-Fructose 1,6-bisphosphate <=> Glycerone phosphate + D-Glyceraldehyde 3-phosphate (R01068, EC 4.1.2.13). Catalysed by fructose-bisphosphate aldolase, class II: fba (HBDW_06540).
* D-Glyceraldehyde 3-phosphate <=> Glycerone phosphate (R01015, EC 5.3.1.1). Catalysed by triosephosphate isomerase (TIM): tpiA (HBDW_16330).
* D-Fructose 1-phosphate <=> Glycerone phosphate + D-Glyceraldehyde (R02568, EC 4.1.2.13). Catalysed by fructose-bisphosphate aldolase, class II: fba.
* D-Mannose => D-Mannose 6-phosphate. Protein N(pi)-phospho-L-histidine + D-Mannose <=> Protein histidine + D-Mannose 6-phosphate (R02630, EC 2.7.1.191). Catalysed by mannose PTS system EIIA component: HBDW_00920.
* 2-Dehydro-3-deoxy-L-rhamnonate => 2,4-Diketo-3-deoxy-L-fuconate. 2-Dehydro-3-deoxy-L-rhamnonate + NAD+ <=> 2,4-Diketo-3-deoxy-L-fuconate + NADH + H+ (R11339, EC 1.1.1.401). Catalysed by 2-dehydro-3-deoxy-L-rhamnonate dehydrogenase (NAD+): HBDW_11110.
* D-Allose 6-phosphate <=> D-Allulose 6-phosphate (R09030, EC 5.3.1.6). Catalysed by ribose 5-phosphate isomerase B: rpiB (HBDW_09150).
* L-Fucono-1,5-lactone => L-Fuconate. L-Fucono-1,5-lactone + H2O <=> L-Fuconate (R10689, EC 3.1.1.120). Catalysed by L-fucono-1,5-lactonase: HBDW_08600, HBDW_46480.
* L-Fuconate => 2-Dehydro-3-deoxy-L-fuconate. L-Fuconate <=> 2-Dehydro-3-deoxy-L-fuconate + H2O (R03688, EC 4.2.1.68). Catalysed by L-fuconate dehydratase: HBDW_08540.
* 2-Dehydro-3-deoxy-L-fuconate => 2,4-Diketo-3-deoxy-L-fuconate. 2-Dehydro-3-deoxy-L-fuconate + NAD+ <=> 2,4-Diketo-3-deoxy-L-fuconate + NADH + H+ (R10690, EC 1.1.1.434). Catalysed by 2-dehydro-3-deoxy-L-fuconate 4-dehydrogenase: HBDW_39830.
* beta-L-Fucopyranose => L-Fucono-1,5-lactone. beta-L-Fucopyranose + NADP+ <=> L-Fucono-1,5-lactone + NADPH + H+ (R13105, EC 1.1.1.435). Catalysed by L-fucose dehydrogenase: HBDW_08550.
* Mannitol <=> D-Fructose. Mannitol + NAD+ <=> D-Fructose + NADH + H+ (R00868, EC 1.1.1.11). Catalysed by D-arabinitol 4-dehydrogenase: HBDW_04230.

Modules complete in this genome:
* GDP-L-Fuc biosynthesis, GDP-Man => GDP-L-Fuc (M01016)
* GDP-Man biosynthesis, Fru-6P => GDP-Man (M01000)
* GDP-6-deoxy-Tal biosynthesis, GDP-Man => GDP-6-deoxy-Tal (M01019)
